One subsystem of BiGGr 316435_58, a genome-scale metabolic model of Escherichia coli Nissle 1917 (genome 316435.58): 145 reactions and 131 genes.
The model file names no subsystems; reactions are grouped by the subsystem or pathway that their identifiers have in BiGG, VMH, KEGG or MetaCyc, so a group may be only a fragment of its pathway.

- D-ribulose 5-phosphate(2-) → (2S)-2-hydroxy-3-oxobutyl phosphate(2-) + formate + hydron in the cytosol. 3,4-Dihydroxy-2-butanone-4-phosphate synthase (EC 4.1.99.12), encoded by KGLFJDOJ_01780.
- 5-amino-6-(5-phospho-D-ribosylamino)uracil(2-) + hydron + NADPH(4-) → 5-amino-6-(5-phosphoribitylamino)uracil(2-) + NADP(3-) in the cytosol. 5-amino-6-(5-phosphoribosylamino)uracil reductase (EC 1.1.1.193), encoded by KGLFJDOJ_03705.
- 5-amino-6-(5-phosphoribitylamino)uracil(2-) + water → 5-amino-6-(D-ribitylamino)uracil + hydrogenphosphate in the cytosol. pyrimidine phosphatase (EC 3.1.3.-, 3.1.3.104), encoded by KGLFJDOJ_04080 or KGLFJDOJ_02565.
- glutathione disulfide(2-) + hydron + NADPH(4-) ⇌ 2 glutathionate(1-) + NADP(3-) in the cytosol. glutathione oxidoreductase (EC 1.8.1.7), encoded by KGLFJDOJ_02228.
- formaldehyde + glutathionate(1-) ⇌ S-(hydroxymethyl)glutathione(1-) in the cytosol. formaldehyde glutathione ligase (spontaneous) (EC 4.4.1.22), spontaneous (no gene).
- S-(hydroxymethyl)glutathione(1-) + NAD(1-) ⇌ S-formylglutathionate(1-) + hydron + NADH(2-) in the cytosol. formaldehyde dehydrogenase (EC 1.1.1, 1.1.1.284), encoded by KGLFJDOJ_03655.
- S-formylglutathionate(1-) + water → formate + glutathionate(1-) + hydron in the cytosol. S-Formylglutathione hydralase (EC 3.1.2.12), encoded by KGLFJDOJ_00824 or KGLFJDOJ_03654.
- coproporphyrinogen III(4-) + 2 hydron + dioxygen → 2 carbon dioxide + 2 water + protoporphyrinogen(2-) in the cytosol. coproporphyrinogen oxidase (O2 required) (EC 1.3.3.3), encoded by KGLFJDOJ_01105.
- 1.5 dioxygen + protoporphyrinogen(2-) → 3 water + protoporphyrinate in the cytosol. protoporphyrinogen oxidase (aerobic) (EC 1.3.3.4), encoded by KGLFJDOJ_02623.
- iron(2+) + protoporphyrinate → 2 hydron + ferroheme b(2-) in the cytosol. Ferrochelatase (EC 4.99.1.1), encoded by KGLFJDOJ_03765 or KGLFJDOJ_01100 or KGLFJDOJ_04236.
- 4 hydron + uroporphyrinogen III(8-) → 4 carbon dioxide + coproporphyrinogen III(4-) in the cytosol. uroporphyrinogen decarboxylase (uroporphyrinogen III) (EC 4.1.1.37), encoded by KGLFJDOJ_02779.
- 2 (S)-S-adenosyl-L-methionine + coproporphyrinogen III(4-) → 2 carbon dioxide + 2 5'-deoxyadenosine + 2 L-methionine + protoporphyrinogen(2-) in the cytosol. Oxygen Independent coproporphyrinogen-III oxidase (EC 1.3.98.3, 1.3.99.22), encoded by KGLFJDOJ_02237.
- 5'-deoxyadenosine + water → 5-deoxy-D-ribose + adenine in the cytosol. 5'-deoxyadenosine nuclosidase, encoded by KGLFJDOJ_03424.
- 3 fumarate(2-) + protoporphyrinogen(2-) → protoporphyrinate + 3 succinate(2-) in the cytosol. protoporphyrinogen oxidase (anaerobic) (EC 1.3.3.4), encoded by KGLFJDOJ_02623.
- 4-amino-2-methyl-5-diphosphonatooxymethylpyrimidine(3-) + 4-methyl-5-(2-phosphonatooxyethyl)thiazole(2-) + hydron → diphosphate(3-) + thiamine(1+) monophosphate(2-) in the cytosol. thiamine-phosphate diphosphorylase (EC 2.5.1.3), encoded by KGLFJDOJ_02775.
- ATP(4-) + hydron + L-serine ⇌ diphosphate(3-) + L-seryl-AMP in the cytosol. (L-seryl)adenylate synthase, encoded by KGLFJDOJ_03839.
- 3 2,3-dihydroxybenzoyl 5'-adenylate(1-) + 3 L-seryl-AMP → 6 adenosine 5'-monophosphate(2-) + enterobactin + 9 hydron in the cytosol. enterochelin synthase, encoded by KGLFJDOJ_03835.
- N-[(R)-4-phosphonatopantothenoyl]-L-cysteinate(3-) + hydron → carbon dioxide + D-pantetheine 4'-phosphate(2-) in the cytosol. phosphopantothenoylcysteine decarboxylase (EC 4.1.1.36), encoded by KGLFJDOJ_02372.
- ATP(4-) + hydron + D-pantetheine 4'-phosphate(2-) → 3'-dephospho-CoA(2-) + diphosphate(3-) in the cytosol. pantetheine-phosphate adenylyltransferase (EC 2.7.7.3), encoded by KGLFJDOJ_02367.
- ATP(4-) + 3'-dephospho-CoA(2-) → ADP(3-) + coenzyme A(4-) + hydron in the cytosol. dephospho-CoA kinase (EC 2.7.1.24), encoded by KGLFJDOJ_03364.
- ADP(3-) + hydron + thiamine(1+) diphosphate(3-) → adenosine thiamine triphosphate(2-) + hydrogenphosphate in the cytosol. ThDP adenylyl transferase (EC 2.7.7), no gene assigned.
- ATP(4-) + coenzyme A(4-) + 2-succinatobenzoate → adenosine 5'-monophosphate(2-) + diphosphate(3-) + 4-(2-carboxyphenyl)-4-oxobutanoyl-CoA(5-) in the cytosol. o-succinylbenzoate-CoA ligase (EC 6.2.1.26), encoded by KGLFJDOJ_00948.
- hydron + 4-(2-carboxyphenyl)-4-oxobutanoyl-CoA(5-) → 1,4-dihydroxy-2-naphthoyl-CoA(4-) + water in the cytosol. 1,4-dihydroxy-2-napthoyl-CoA synthase, encoded by KGLFJDOJ_00950.
- 1,4-dihydroxy-2-naphthoyl-CoA(4-) + water → coenzyme A(4-) + 1,4-dihydroxy-2-naphthoate + hydron in the cytosol. 1,4-dihydroxy-2-napthoyl-CoA thioesterase, encoded by KGLFJDOJ_00230.
- 1,4-dihydroxy-2-naphthoate + hydron + all-trans-octaprenyl diphosphate(3-) → 2-demethylmenaquinol-8 + carbon dioxide + diphosphate(3-) in the cytosol. 1,4-dihydroxy-2-naphthoate octaprenyltransferase (EC 2.5.1.74), encoded by KGLFJDOJ_02705.
- 2-demethylmenaquinol-8 + (S)-S-adenosyl-L-methionine → S-adenosyl-L-homocysteine zwitterion + hydron + menaquinol-8 in the cytosol. S-adenosylmethione:2-demthylmenaquinole methyltransferase (menaquinone 8) (EC 2.1.1.163), encoded by KGLFJDOJ_02608.
- ATP(4-) + hydron + NMN(-) → NAD(1-) + diphosphate(3-) in the cytosol. nicotinamide-nucleotide adenylyltransferase (EC 2.7.7.1, 2.7.7.18), encoded by KGLFJDOJ_03249 or KGLFJDOJ_03890.
- ATP(4-) + NAD(1-) → ADP(3-) + hydron + NADP(3-) in the cytosol. NAD kinase (EC 2.7.1.23), encoded by KGLFJDOJ_01260.
- 2,3-dihydroxy-2,3-dihydrobenzoate + NAD(1-) ⇌ 2,3-dihydroxybenzoate + hydron + NADH(2-) in the cytosol. 2,3-dihydro-2,3-dihydroxybenzoate dehydrogenase (EC 1.3.1.28), encoded by KGLFJDOJ_03849.
- 2,3-dihydroxybenzoate + ATP(4-) + hydron → 2,3-dihydroxybenzoyl 5'-adenylate(1-) + diphosphate(3-) in the cytosol. 2,3-dihydroxybenzoate adenylate synthase (EC 2.7.7.58), encoded by KGLFJDOJ_03847.
- glyceraldehyde 3-phosphate(2-) + hydron + pyruvate → carbon dioxide + 1-deoxy-D-xylulose 5-phosphate(2-) in the cytosol. 1-deoxy-D-xylulose 5-phosphate synthase (EC 2.2.1.7), encoded by KGLFJDOJ_03711.
- 1-deoxy-D-xylulose 5-phosphate(2-) + hydron + NADPH(4-) → 2-C-methyl-D-erythritol 4-phosphate(2-) + NADP(3-) in the cytosol. 1-deoxy-D-xylulose reductoisomerase (EC 1.1.1.267), encoded by KGLFJDOJ_03436.
- 2-C-methyl-D-erythritol 4-phosphate(2-) + CTP(4-) + hydron → 4-CDP-2-C-methyl-D-erythritol(2-) + diphosphate(3-) in the cytosol. 2-C-methyl-D-erythritol 4-phosphate cytidylyltransferase (EC 2.7.7.60), encoded by KGLFJDOJ_01363.
- 4-CDP-2-C-methyl-D-erythritol(2-) + ATP(4-) → 4-CDP-2-C-methyl-D-erythritol 2-phosphate(4-) + ADP(3-) + hydron in the cytosol. 4-(cytidine 5'-diphospho)-2-C-methyl-D-erythritol kinase (EC 2.7.1.148), encoded by KGLFJDOJ_04567.
- 4-CDP-2-C-methyl-D-erythritol 2-phosphate(4-) → 2-C-methyl-D-erythritol 2,4-cyclic diphosphate(2-) + cytidine 5'-monophosphate(2-) in the cytosol. 2-C-methyl-D-erythritol 2,4-cyclodiphosphate synthase (EC 4.6.1.12), encoded by KGLFJDOJ_01362.
- 2 hydron + 5-O-phosphonato-alpha-D-ribofuranosyl diphosphate(5-) + quinolinate(2-) → carbon dioxide + nicotinate D-ribonucleotide(2-) + diphosphate(3-) in the cytosol. nicotinate-nucleotide diphosphorylase (carboxylating) (EC 2.4.2.19), encoded by KGLFJDOJ_03369.
- 5,6-dimethylbenzimidazole + nicotinate D-ribonucleotide(2-) → alpha-ribazole 5'-phosphate(2-) + hydron + nicotinate in the cytosol. Nicotinate-nucleotide dimethylbenzimidazole phosphoribosyltransferase (EC 2.4.2.21), encoded by KGLFJDOJ_00635.
- alpha-ribazole 5'-phosphate(2-) + water → hydrogenphosphate + alpha-ribazole in the cytosol. alpha-ribazole 5-phosphate phosphatase (EC 3.1.3.73), encoded by KGLFJDOJ_03889.
- adenosylcobinamide guanosyl diphosphate(1-) + alpha-ribazole → cobamamide + guanosine 5'-monophosphate(2-) + hydron in the cytosol. Adenosylcobalamin 5'-phosphate synthase (EC 2.7.8.26), encoded by KGLFJDOJ_00636.
- ATP(4-) + cob(I)alamin(1-) + hydron ⇌ cobamamide + triphosphate(4-) in the cytosol. cob(I)alamin adenosyltransferase (EC 2.5.1.17), encoded by KGLFJDOJ_04635.
- ATP(4-) + cobinamide + hydron ⇌ adenosylcobinamide + triphosphate(4-) in the cytosol. Cobinamide adenyltransferase (EC 2.5.1.17), encoded by KGLFJDOJ_04635.
- adenosylcobinamide + ATP(4-) → adenosylcobinamide phosphate(1-) + ADP(3-) + hydron in the cytosol. Adenosyl cobinamide kinase (EC 2.7.1.156), encoded by KGLFJDOJ_00637.
- adenosylcobinamide phosphate(1-) + GTP(4-) + hydron → adenosylcobinamide guanosyl diphosphate(1-) + diphosphate(3-) in the cytosol. Adenosyl cobinamide phosphate guanyltransferase (EC 2.7.7.62), encoded by KGLFJDOJ_00637.
- 4-hydroxy-3-octaprenylbenzoate + hydron → 2-octaprenylphenol + carbon dioxide in the cytosol. Octaprenyl-hydroxybenzoate decarboxylase (EC 4.1.1.98), encoded by KGLFJDOJ_00996.
- 2-octaprenylphenol + 2 ATP(4-) + 3 water + NAD(1-) → 3-(all-trans-octaprenyl)benzene-1,2-diol + 2 ADP(3-) + 3 hydron + NADH(2-) + 2 hydrogenphosphate in the cytosol. 2-Octaprenylphenol hydroxylase (anaerobic), no gene assigned.
- 3-(all-trans-octaprenyl)benzene-1,2-diol + (S)-S-adenosyl-L-methionine → 2-methoxy-6-(all-trans-octaprenyl)phenol + S-adenosyl-L-homocysteine zwitterion + hydron in the cytosol. 2-octaprenyl-6-hydroxyphenol methylase (EC 2.1.1.222), encoded by KGLFJDOJ_00920.
- 2-methoxy-6-(all-trans-octaprenyl)phenol + hydron + NADPH(4-) + dioxygen → 6-methoxy-2-octaprenylhydroquinone + water + NADP(3-) in the cytosol. 2-octaprenyl-6-methoxyphenol hydroxylase (NADPH), encoded by KGLFJDOJ_01524.
- 6-methoxy-2-octaprenylhydroquinone + (S)-S-adenosyl-L-methionine → 5-methoxy-2-methyl-3-octaprenylhydroquinone + S-adenosyl-L-homocysteine zwitterion + hydron in the cytosol. 2-Octaprenyl-6-methoxy-benzoquinol methylase (EC 2.1.1.201), encoded by KGLFJDOJ_02608.
- 5-methoxy-2-methyl-3-octaprenylhydroquinone + 2 ATP(4-) + 3 water + NAD(1-) → 3-demethylubiquinol-8 + 2 ADP(3-) + 3 hydron + NADH(2-) + 2 hydrogenphosphate in the cytosol. 2-Octaprenyl-3-methyl-6-methoxy-1,4-benzoquinol hydroxylase (anaerobic), no gene assigned.
- 3-demethylubiquinol-8 + (S)-S-adenosyl-L-methionine → S-adenosyl-L-homocysteine zwitterion + hydron + ubiquinol-8 in the cytosol. 3-Dimethylubiquinonol 3-methyltransferase (EC 2.1.1.64), encoded by KGLFJDOJ_00920.
- (2E)-4-hydroxy-3-methylbut-2-enyl diphosphate(3-) + hydron + NADH(2-) → prenyl diphosphate(3-) + water + NAD(1-) in the cytosol. 1-hydroxy-2-methyl-2-(E)-butenyl 4-diphosphate reductase (dmpp) (EC 1.17.1.2), encoded by KGLFJDOJ_03287.
- prenyl diphosphate(3-) + isopentenyl diphosphate(3-) → geranyl diphosphate(3-) + diphosphate(3-) in the cytosol. dimethylallyltranstransferase (EC 2.5.1.1), encoded by KGLFJDOJ_03712.
- geranyl diphosphate(3-) + isopentenyl diphosphate(3-) → 2-trans,6-trans-farnesyl diphosphate(3-) + diphosphate(3-) in the cytosol. geranyltranstransferase (EC 2.5.1.10), encoded by KGLFJDOJ_03712.
- 2-trans,6-trans-farnesyl diphosphate(3-) + 8 isopentenyl diphosphate(3-) → 8 diphosphate(3-) + ditrans,polycis-undecaprenyl diphosphate(3-) in the cytosol. Undecaprenyl diphosphate synthase (EC 2.5.1, 2.5.1.31, 2.5.1.), encoded by KGLFJDOJ_03437.
- 2-trans,6-trans-farnesyl diphosphate(3-) + 5 isopentenyl diphosphate(3-) → all-trans-octaprenyl diphosphate(3-) + 5 diphosphate(3-) in the cytosol. Octaprenyl pyrophosphate synthase (EC 2.5.1.90), encoded by KGLFJDOJ_01910.
- 4-hydroxybenzoate + all-trans-octaprenyl diphosphate(3-) → 4-hydroxy-3-octaprenylbenzoate + diphosphate(3-) in the cytosol. Hydroxybenzoate octaprenyltransferase (EC 2.5.1.39), encoded by KGLFJDOJ_02831.
- isopentenyl diphosphate(3-) ⇌ prenyl diphosphate(3-) in the cytosol. isopentenyl-diphosphate D-isomerase (EC 5.3.3.2), encoded by KGLFJDOJ_01507.
- water + NAD(1-) → ADP-D-ribose(2-) + hydron + nicotinamide in the cytosol. NAD nucleosidase (EC 3.2.2.5, 3.2.2.6, 3.5.1.-), no gene assigned.
- (2E)-4-hydroxy-3-methylbut-2-enyl diphosphate(3-) + hydron + NADH(2-) → water + isopentenyl diphosphate(3-) + NAD(1-) in the cytosol. 1-hydroxy-2-methyl-2-(E)-butenyl 4-diphosphate reductase (ipdp) (EC 1.17.1.2), encoded by KGLFJDOJ_03287.
- 1-deoxy-D-xylulose 5-phosphate(2-) + NAD(1-) + 4-(phosphonatooxy)-L-threonine(2-) → carbon dioxide + 2 water + hydron + NADH(2-) + pyridoxine 5'-phosphate(2-) + hydrogenphosphate in the cytosol. Pyridoxine 5'-phosphate synthase, encoded by KGLFJDOJ_01212 and KGLFJDOJ_03313.
- 2,5-diamino-6-(1-D-ribosylamino)pyrimidin-4(3H)-one 5'-phosphate(2-) + water + hydron → 5-amino-6-(5-phospho-D-ribosylamino)uracil(2-) + ammonium in the cytosol. diaminohydroxyphosphoribosylaminopryrimidine deaminase (25drapp) (EC 3.5.4.26), encoded by KGLFJDOJ_03705.
- L-aspartate(1-) + hydron → beta-alanine + carbon dioxide in the cytosol. aspartate 1-decarboxylase (EC 4.1.1.11, 4.1.1.15), encoded by KGLFJDOJ_03395.
- beta-alanine + ATP(4-) + (R)-pantoate → adenosine 5'-monophosphate(2-) + hydron + (R)-pantothenate + diphosphate(3-) in the cytosol. pantothenate synthase (EC 6.3.2.1), encoded by KGLFJDOJ_03398.
- biotinate sulfoxide(1-) + hydron + NADPH(4-) → biotinate + water + NADP(3-) in the cytosol. Biotin sulfoxide reductase (EC 1.-.-.-), encoded by KGLFJDOJ_02290.
- water + NADP(3-) → NAD(1-) + hydrogenphosphate in the cytosol. NADP phosphatase (EC 3.1.3.-, 3.1.3.1, 3.1.3.2), no gene assigned.
- D-erythrose 4-phosphate(2-) + water + NAD(1-) ⇌ 4-O-phosphonato-D-erythronate(3-) + 2 hydron + NADH(2-) in the cytosol. Erythrose 4-phosphate dehydrogenase (EC 1.2.1.72), encoded by KGLFJDOJ_01540 or KGLFJDOJ_00324 or KGLFJDOJ_00004.
- 4-O-phosphonato-D-erythronate(3-) + NAD(1-) ⇌ hydron + NADH(2-) + (R)-3-hydroxy-2-oxo-4-(phosphonatoooxy)butanoate in the cytosol. Erythronate 4-phosphate (4per) dehydrogenase (EC 1.1.1.290), encoded by KGLFJDOJ_01005.
- biotinate sulfoxide(1-) + hydron + NADH(2-) → biotinate + water + NAD(1-) in the cytosol. Biotin sulfoxide reductase, encoded by KGLFJDOJ_02290.
- NAD(1-) + pyridoxine 5'-phosphate(2-) → hydron + NADH(2-) + pyridoxal 5'-phosphate(2-) in the cytosol. pyridoxine 5'-phosphate oxidase (anaerboic, no gene assigned.
- hydron + NADPH(4-) + riboflavin → NADP(3-) + 1,5-dihydroriboflavin in the cytosol. flavin reductase (EC 1.5.1.30, 1.5.1.41), encoded by KGLFJDOJ_02617 or (KGLFJDOJ_01373 and KGLFJDOJ_01372).
- dihydrofolate(2-) + hydron + NADPH(4-) ⇌ NADP(3-) + (6S)-5,6,7,8-tetrahydrofolate(2-) in the cytosol. dihydrofolate reductase (EC 1.5.1.3), encoded by KGLFJDOJ_00149 or KGLFJDOJ_03307.
- 2-dehydropantoate + hydron + NADPH(4-) → NADP(3-) + (R)-pantoate in the cytosol. 2-dehydropantoate 2-reductase (EC 1.1.1.169), encoded by KGLFJDOJ_03716 or KGLFJDOJ_02527.
- hydron + NADH(2-) + riboflavin → NAD(1-) + 1,5-dihydroriboflavin in the cytosol. flavin reductase (NAD) (EC 1.5.1.36, 1.5.1.41), encoded by KGLFJDOJ_02617.
- 3 hydron + 2 NADPH(4-) + 7-cyano-7-deazaguanine → 2 NADP(3-) + 7-ammoniomethyl-7-deazaguanine in the cytosol. 7-cyano-7-deazaguanine reductase (EC 1.7.1.13), encoded by KGLFJDOJ_02982.
- 5,6,7,8-tetrahydropterin-6-carboxylate + hydron → 7-carboxylato-7-deazaguanine + ammonium in the cytosol. 7-deaza-7-carboxyguanine synthase (EC 4.3.99.3), no gene assigned.
- ATP(4-) + 7-carboxylato-7-deazaguanine + ammonium → ADP(3-) + water + hydron + hydrogenphosphate + 7-cyano-7-deazaguanine in the cytosol. 7-cyano-7-carbaguanine synthase (EC 6.3.4.20), encoded by KGLFJDOJ_03735.
- 7,8-dihydromonapterin + hydron + NADPH(4-) → NADP(3-) + tetrahydromonapterin in the cytosol. Dihydromonapterin reductase, encoded by KGLFJDOJ_00149.
- 2-oxoglutarate(2-) + hydron + isochorismate(2-) → (1R,2S,5S,6S)-2-(3-carboxylatopropanoyl)-5-[(1-carboxylatovinyl)oxy]-6-hydroxycyclohex-3-ene-1-carboxylate + carbon dioxide in the cytosol. 2-succinyl-5-enolpyruvyl-6-hydroxy-3-cyclohexene-1-carboxylate synthase (EC 2.2.1.9), encoded by KGLFJDOJ_00952.
- (1R,2S,5S,6S)-2-(3-carboxylatopropanoyl)-5-[(1-carboxylatovinyl)oxy]-6-hydroxycyclohex-3-ene-1-carboxylate → (1R,6R)-2-(3-carboxylatopropanoyl)-6-hydroxycyclohexa-2,4-diene-1-carboxylate + pyruvate in the cytosol. 2-succinyl-6-hydroxy-2,4-cyclohexadiene 1-carboxylate synthase (EC 4.2.99.20), encoded by KGLFJDOJ_00951.
- (1R,6R)-2-(3-carboxylatopropanoyl)-6-hydroxycyclohexa-2,4-diene-1-carboxylate → water + 2-succinatobenzoate in the cytosol. O-succinylbenzoate-CoA synthase (EC 4.2.1.113), encoded by KGLFJDOJ_00949.
- 5-methoxy-2-methyl-3-octaprenylhydroquinone + hydron + NADPH(4-) + dioxygen → 3-demethylubiquinol-8 + water + NADP(3-) in the cytosol. 2-Octaprenyl-3-methyl-6-methoxy-1,4-benzoquinol hydroxylase (NADPHl), encoded by KGLFJDOJ_03906.
- 2-octaprenylphenol + hydron + NADPH(4-) + dioxygen → 3-(all-trans-octaprenyl)benzene-1,2-diol + water + NADP(3-) in the cytosol. 2-Octaprenylphenol hydroxylase (NADPH), encoded by KGLFJDOJ_01523.
- L-alanine + pyridoxal 5'-phosphate(2-) → pyridoxamine 5'-phosphate(1-) + pyruvate in the cytosol. alanine transaminase, encoded by KGLFJDOJ_04106 or KGLFJDOJ_01199.
- water + dioxygen + pyridoxamine 5'-phosphate(1-) → hydrogen peroxide + ammonium + pyridoxal 5'-phosphate(2-) in the cytosol. pyridoxamine 5'-phosphate oxidase (EC 1.4.3.5), encoded by KGLFJDOJ_00182.
- D-alanine + pyridoxal 5'-phosphate(2-) → pyridoxamine 5'-phosphate(1-) + pyruvate in the cytosol. D-alanine transaminase, encoded by KGLFJDOJ_01199 or KGLFJDOJ_04106.
- water + pyridoxamine 5'-phosphate(1-) → hydrogenphosphate + pyridoxaminium(1+) in the cytosol. hypothetical enyme (EC 3.1.3.74), no gene assigned.
- water + pyridoxal 5'-phosphate(2-) → hydrogenphosphate + pyridoxal in the cytosol. Pyridoxal 5-phosphate phosphatase (EC 3.1.3.74), encoded by KGLFJDOJ_03737 or KGLFJDOJ_02579 or KGLFJDOJ_04002 or KGLFJDOJ_03915.
- L-glutamate(1-) + (R)-3-hydroxy-2-oxo-4-(phosphonatoooxy)butanoate ⇌ 2-oxoglutarate(2-) + 4-(phosphonatooxy)-L-threonine(2-) in the cytosol. O-Phospho-4-hydroxy-L-threonine:2-oxoglutarate aminotransferase (EC 2.6.1.52), encoded by KGLFJDOJ_04140.
- ATP(4-) + (R)-pantothenate → (R)-4'-phosphonatopantothenate(3-) + ADP(3-) + hydron in the cytosol. pantothenate kinase (EC 2.7.1.33), encoded by KGLFJDOJ_02757.
- water + pyridoxine 5'-phosphate(2-) → hydrogenphosphate + pyridoxine in the cytosol. Pyridoxine 5-phosphate phosphatase (EC 3.1.3.74), encoded by KGLFJDOJ_04002.
- ATP(4-) + pyridoxine → ADP(3-) + hydron + pyridoxine 5'-phosphate(2-) in the cytosol. pyridoxine kinase (EC 2.7.1.35), encoded by KGLFJDOJ_01090.
- dioxygen + pyridoxine 5'-phosphate(2-) → hydrogen peroxide + pyridoxal 5'-phosphate(2-) in the cytosol. pyridoxine 5'-phosphate oxidase (EC 1.4.3.5), encoded by KGLFJDOJ_00182.
- water + nicotinamide → nicotinate + ammonium in the cytosol. nicotinamidase (EC 3.5.1.19), encoded by KGLFJDOJ_00313.
- ATP(4-) + water + nicotinate + 5-O-phosphonato-alpha-D-ribofuranosyl diphosphate(5-) → ADP(3-) + nicotinate D-ribonucleotide(2-) + hydrogenphosphate + diphosphate(3-) in the cytosol. nicotinic acid mononucleotide pyrophosphorylase (EC 6.3.4.21), encoded by KGLFJDOJ_04164.
- ATP(4-) + L-cysteine zwitterion + 1-deoxy-D-xylulose 5-phosphate(2-) + L-tyrosine → p-hydroxybenzyl alcohol + 4-methyl-5-(2-phosphonatooxyethyl)thiazole(2-) + L-alanine + adenosine 5'-monophosphate(2-) + carbon dioxide + water + hydron + diphosphate(3-) in the cytosol. thiazole phosphate synthesis, encoded by KGLFJDOJ_01836.
- ATP(4-) + 3'-dephospho-CoA(2-) → 2'-(5-triphosphoribosyl)-3'-dephospho-CoA(6-) + adenine in the cytosol. triphosphoribosyl-dephospho-CoA synthase (EC 2.4.2.52), encoded by KGLFJDOJ_03865.
- ATP(4-) + thiamine(1+) monophosphate(2-) → ADP(3-) + thiamine(1+) diphosphate(3-) in the cytosol. thiamine-phosphate kinase (EC 2.7.4.16), encoded by KGLFJDOJ_03708.
- water + thiamine(1+) diphosphate(3-) → hydron + hydrogenphosphate + thiamine(1+) monophosphate(2-) in the cytosol. thiamin pyrophosphatase (EC 3.6.1, 3.6.1.-, 3.6.1.15), encoded by KGLFJDOJ_04458.
- 2 6,7-dimethyl-8-(1-D-ribityl)lumazine → 5-amino-6-(D-ribitylamino)uracil + riboflavin in the cytosol. riboflavin synthase (EC 2.5.1.9), encoded by KGLFJDOJ_00206.
- 4-amino-5-hydroxymethyl-2-methylpyrimidine + ATP(4-) → 4-amino-2-methyl-5-phosphonatooxymethylpyrimidine(2-) + ADP(3-) + hydron in the cytosol. hydroxymethylpyrimidine kinase (ATP) (EC 2.7.1.49), encoded by KGLFJDOJ_00772 or KGLFJDOJ_01090.
- 4-amino-2-methyl-5-phosphonatooxymethylpyrimidine(2-) + ATP(4-) → 4-amino-2-methyl-5-diphosphonatooxymethylpyrimidine(3-) + ADP(3-) in the cytosol. phosphomethylpyrimidine kinase (EC 2.7.4.7), encoded by KGLFJDOJ_00772.
- 4-amino-2-methyl-5-diphosphonatooxymethylpyrimidine(3-) + water → 4-amino-2-methyl-5-phosphonatooxymethylpyrimidine(2-) + hydron + hydrogenphosphate in the cytosol. 2-Methyl-4-amino-5-hydroxymethylpyrimidine diphosphatase, encoded by KGLFJDOJ_03737 or KGLFJDOJ_04458.
- chorismate(2-) ⇌ isochorismate(2-) in the cytosol. isochorismate synthase (EC 5.4.4.2), encoded by KGLFJDOJ_00953.
- water + isochorismate(2-) → 2,3-dihydroxy-2,3-dihydrobenzoate + pyruvate in the cytosol. isochorismatase (EC 3.3.2.1), encoded by KGLFJDOJ_03848.
- (S)-4-amino-5-oxopentanoic acid ⇌ 5-aminolevulinic acid in the cytosol. glutamate-1-semialdehyde aminotransferase (EC 5.4.3.8), encoded by KGLFJDOJ_03419.
- 2 5-aminolevulinic acid → 2 water + hydron + porphobilinogen(1-) in the cytosol. porphobilinogen synthase (EC 4.2.1.24), encoded by KGLFJDOJ_03665.
- water + 4 porphobilinogen(1-) → preuroporphyrinogen(8-) + 4 ammonium in the cytosol. hydroxymethylbilane synthase (EC 2.5.1.61, 4.3.1.8), encoded by KGLFJDOJ_02556.
- preuroporphyrinogen(8-) → water + uroporphyrinogen III(8-) in the cytosol. uroporphyrinogen-III synthase (EC 4.2.1.75), encoded by KGLFJDOJ_02555.
- 2 (S)-S-adenosyl-L-methionine + uroporphyrinogen III(8-) → 2 S-adenosyl-L-homocysteine zwitterion + precorrin-2(7-) + hydron in the cytosol. uroporphyrinogen methyltransferase (EC 2.1.1.107), encoded by KGLFJDOJ_02091.
- chorismate(2-) + L-glutamine → 4-amino-4-deoxychorismate(1-) + L-glutamate(1-) in the cytosol. 4-amino-4-deoxychorismate synthase (EC 2.6.1.85), encoded by KGLFJDOJ_00351 and KGLFJDOJ_02083.
- 4-amino-4-deoxychorismate(1-) → 4-aminobenzoate + hydron + pyruvate in the cytosol. 4-aminobenzoate synthase (EC 4.1.3.38), encoded by KGLFJDOJ_04420 or KGLFJDOJ_02830.
- 4-aminobenzoate + (2-amino-4-hydroxy-7,8-dihydropteridin-6-yl)methyl diphosphate(3-) → 7,8-dihydropteroate + diphosphate(3-) in the cytosol. dihydropteroate synthase (EC 2.5.1.15), encoded by KGLFJDOJ_01900.
- ATP(4-) + 7,8-dihydropteroate + L-glutamate(1-) → ADP(3-) + dihydrofolate(2-) + hydron + hydrogenphosphate in the cytosol. dihydrofolate synthase (EC 6.3.2.12, 6.3.2.17), encoded by KGLFJDOJ_01000.
- N-(4-aminobenzoyl)-L-glutamate + water ⇌ 4-aminobenzoate + L-glutamate(1-) in the cytosol. p-aminobenzoyl-glutamate hydrolase, encoded by GAP.
- ATP(4-) + L-cysteine zwitterion + L-glutamate(1-) → ADP(3-) + L-gamma-glutamyl-L-cysteinate(1-) + hydron + hydrogenphosphate in the cytosol. gamma-glutamylcysteine synthetase (EC 6.3.2.2), encoded by KGLFJDOJ_01300.
- ATP(4-) + L-gamma-glutamyl-L-cysteinate(1-) + glycine → ADP(3-) + glutathionate(1-) + hydron + hydrogenphosphate in the cytosol. glutathione synthetase (EC 6.3.2.3), encoded by KGLFJDOJ_01564.
- water + NMN(-) → ammonium + nicotinate D-ribonucleotide(2-) in the cytosol. nicotinamide-nucleotide amidase (EC 3.5.1.42), encoded by KGLFJDOJ_01312.
- ATP(4-) + deamido-NAD(2-) + ammonium → adenosine 5'-monophosphate(2-) + hydron + NAD(1-) + diphosphate(3-) in the cytosol. NAD synthase (nh3) (EC 6.3.1.5, 6.3.5.1), encoded by KGLFJDOJ_00283.
- ATP(4-) + 1-deoxy-D-xylulose → ADP(3-) + 1-deoxy-D-xylulose 5-phosphate(2-) + hydron in the cytosol. 1-Deoxy-D-xylulose kinase (EC 2.7.1), encoded by KGLFJDOJ_02303.
- 3-methyl-2-oxobutanoate + water + (6R)-5,10-methylenetetrahydrofolate(2-) → 2-dehydropantoate + (6S)-5,6,7,8-tetrahydrofolate(2-) in the cytosol. 3-methyl-2-oxobutanoate hydroxymethyltransferase (EC 2.1.2.11), encoded by KGLFJDOJ_03399.
- ATP(4-) + thiamine(1+) → ADP(3-) + hydron + thiamine(1+) monophosphate(2-) in the cytosol. thiamine kinase (EC 2.7.1.89), encoded by KGLFJDOJ_04430.
- chorismate(2-) → 4-hydroxybenzoate + pyruvate in the cytosol. Chorismate pyruvate lyase (EC 4.1.3.40), encoded by KGLFJDOJ_02830 or KGLFJDOJ_04420.
- L-aspartate(1-) + ubiquinone-8 → hydron + iminoaspartate + ubiquinol-8 in the cytosol. L-aspartate oxidase, encoded by KGLFJDOJ_01222.
- glycerone phosphate(2-) + iminoaspartate → 2 water + hydrogenphosphate + quinolinate(2-) in the cytosol. quinolinate synthase (EC 2.5.1.72), encoded by KGLFJDOJ_03986.
- L-aspartate(1-) + fumarate(2-) → hydron + iminoaspartate + succinate(2-) in the cytosol. L-aspartate oxidase (EC 1.5.99), encoded by KGLFJDOJ_01222.
- L-aspartate(1-) + menaquinone-8 → hydron + iminoaspartate + menaquinol-8 in the cytosol. L-aspartate oxidase, encoded by KGLFJDOJ_01222.
- L-aspartate(1-) + dioxygen → hydrogen peroxide + hydron + iminoaspartate in the cytosol. L-aspartate oxidase (EC 1.4.3.16), encoded by KGLFJDOJ_01222.
- N-(2,3-dihydroxybenzoyl)-L-serinate + water → 2,3-dihydroxybenzoate + L-serine in the cytosol. 2,3-dihydroxybenzoylserine hydrolase, no gene assigned.
- water + NMN(-) → hydron + nicotinamide + D-ribofuranose 5-phosphate(2-) in the cytosol. NMN nucleosidase (EC 3.2.2.14), no gene assigned.
- (8S)-8-amino-7-oxononanoic acid zwitterion + (S)-S-adenosyl-L-methionine ⇌ S-adenosyl-4-methylthio-2-oxobutanoate + (7R,8S)-7,8-diammoniononanoate in the cytosol. adenosylmethionine-8-amino-7-oxononanoate transaminase (EC 2.6.1.62), encoded by KGLFJDOJ_04011.
- ATP(4-) + carbon dioxide + (7R,8S)-7,8-diammoniononanoate → ADP(3-) + (4R,5S)-dethiobiotin(1-) + 3 hydron + hydrogenphosphate in the cytosol. dethiobiotin synthase (EC 6.3.3.3), encoded by KGLFJDOJ_04015.
- glutathionate(1-) + water → L-cysteinylglycine zwitterion + L-glutamate(1-) in the periplasm. glutathione hydralase (periplasmic) (EC 3.4.19, 3.4.19.13), encoded by KGLFJDOJ_02174.
- (S)-S-adenosyl-L-methionine + malonyl-CoA(5-) → S-adenosyl-L-homocysteine zwitterion + malonyl-CoA methyl ester(4-) in the cytosol. Malonyl-CoA methyltransferase, encoded by KGLFJDOJ_04014.
- (S)-S-adenosyl-L-methionine + NADPH(4-) + L-tyrosine → p-cresol + 5'-deoxyadenosine + dehydroglycinate + hydron + L-methionine + NADP(3-) in the cytosol. tyrosine lyase (EC 4.1.99.19), encoded by KGLFJDOJ_02772.
- (S)-S-adenosyl-L-methionine + prephenate(2-) → S-adenosyl-S-carboxymethyl-L-homocysteine dizwitterion + water + keto-phenylpyruvate in the cytosol. carboxy-S-adenosyl-L-methionine synthase, encoded by KGLFJDOJ_00466.
- 4-hydroxy-L-threonine + ATP(4-) → ADP(3-) + hydron + 4-(phosphonatooxy)-L-threonine(2-) in the cytosol. 4-Hydroxy-L-threonine kinase (EC 2.7.1), encoded by KGLFJDOJ_03263.
- GTP(4-) + 3 water → 2,5-diamino-6-(1-D-ribosylamino)pyrimidin-4(3H)-one 5'-phosphate(2-) + formate + 2 hydron + diphosphate(3-) in the cytosol. GTP cyclohydrolase II (25drapp) (EC 3.5.4.25), encoded by KGLFJDOJ_04644.
- ATP(4-) + GTP(4-) → adenosine 5'-monophosphate(2-) + guanosine 3'-diphosphate 5'-triphosphate(7-) + hydron in the cytosol. GTP diphosphokinase (EC 2.7.6.5), encoded by KGLFJDOJ_01393.
- guanosine 3'-diphosphate 5'-triphosphate(7-) + water → GTP(4-) + diphosphate(3-) in the cytosol. guanosine 3'-diphosphate 5'-triphosphate 3'-diphosphatase (EC 3.1.7.2), encoded by KGLFJDOJ_02383.
- GTP(4-) + water → 7,8-dihydroneopterin 3'-triphosphate(4-) + formate + hydron in the cytosol. GTP cyclohydrolase I (EC 3.5.4.16), encoded by KGLFJDOJ_00823.
- 7,8-dihydroneopterin 3'-triphosphate(4-) + water → 7,8-dihydroneopterin 3'-phosphate(2-) + hydron + diphosphate(3-) in the cytosol. Dihydroneopterin triphosphate pyrophosphatase (EC 3.6.1.67), encoded by KGLFJDOJ_00405 or KGLFJDOJ_03359.
- 7,8-dihydroneopterin 3'-triphosphate(4-) ⇌ 7,8-dihydromonapterin 3-triphosphate(4-) in the cytosol. dihydroneopterin triphosphate 2'-epimerase (EC 5.1.99.), encoded by KGLFJDOJ_00988.
- 7,8-dihydroneopterin 3'-triphosphate(4-) + water → acetaldehyde + 5,6,7,8-tetrahydropterin-6-carboxylate + hydron + triphosphate(4-) in the cytosol. 6-carboxy-5,6,7,8-tetrahydropterin synthase (EC 4.1.2.50), encoded by KGLFJDOJ_01374.
- water + guanosine 3',5'-bis(diphosphate)(6-) → GDP(3-) + diphosphate(3-) in the cytosol. guanosine-3',5'-bis(diphosphate) 3'-diphosphatase (EC 3.1.7.2), encoded by KGLFJDOJ_02383.
- ATP(4-) + GDP(3-) → adenosine 5'-monophosphate(2-) + hydron + guanosine 3',5'-bis(diphosphate)(6-) in the cytosol. GDP diphosphokinase (EC 2.7.6.5), encoded by KGLFJDOJ_01393 or KGLFJDOJ_02383.

Subsystem: Cofactor and Prosthetic Group Biosynthesis